EMBL GEMs Enterococcus phoeniculicola ATCC BAA 412: Reactions with no subsystem
Organism: Enterococcus phoeniculicola ATCC BAA 412
11 reactions and 9 genes.

- Reduced FMN + Nicotinamide adenine dinucleotide phosphate → FMN + H+ + Nicotinamide adenine dinucleotide phosphate - reduced in the cytosol. NAD(P)H-flavin oxidoreductase (EC 1.5.1.39), encoded by WP_010769675.1.
- Oxidized glutathione + 2 H2O ⇌ 2 Reduced glutathione + Hydrogen peroxide in the extracellular space. Glutathione peroxidase, encoded by WP_010767282.1.
- 5-Formamido-1-(5-phospho-D-ribosyl)imidazole-4-carboxamide → H2O + IMP in the cytosol. IMP cyclohydrolase (EC 3.5.4.10), encoded by WP_010768525.1.
- Coenzyme A + Nicotinamide adenine dinucleotide + 2R 2 Methyl 3 oxopropanoate → CO2 + Nicotinamide adenine dinucleotide - reduced + Propanoyl-CoA in the cytosol. Methylmalonate semialdehyde dehydrogenase, encoded by WP_010769893.1.
- Nicotinate D-ribonucleotide + Diphosphate ⇌ H+ + Nicotinate + 5-Phospho-alpha-D-ribose 1-diphosphate in the cytosol. Nicotinate phosphoribosyltransferase, encoded by WP_010769492.1.
- 3-Phospho-D-glycerate ⇌ D-Glycerate 2-phosphate in the cytosol. Phosphoglycerate mutase (EC 5.4.2.12), encoded by WP_010768481.1.
- Coenzyme A + Pyruvate + Ferredoxin (oxidized form 4:2) ⇌ Acetyl-CoA + CO2 + H+ + Ferredoxin (reduced form 4:2) in the cytosol. Pyruvate synthase, encoded by WP_010767458.1.
- Acetoacetyl-CoA + Acetyl-CoA + H2O → Coenzyme A + H+ + Hydroxymethylglutaryl CoA in the cytosol. Hydroxymethylglutaryl CoA synthase (ir) (EC 2.3.3.10), encoded by WP_010768749.1.
- 2 H+ + 2 Nicotinamide adenine dinucleotide phosphate - reduced + Hydroxymethylglutaryl CoA → Coenzyme A + 2 Nicotinamide adenine dinucleotide phosphate + R Mevalonate in the cytosol. Hydroxymethylglutaryl CoA reductase (ir) (EC 1.1.1.34), encoded by WP_010768748.1.
- 2 Reduced glutathione + S-Sulfo-L-cysteine ⇌ L-Cysteine + Oxidized glutathione + H+ + Sulfite in the cytosol. SCYSSL, no gene assigned.
- 0.000215957 10-Formyltetrahydrofolate + 0.497466 L-Alanine + 0.000215957 S-Adenosyl-L-methionine + 0.286451 L-Arginine + 0.233442 L-Asparagine + 0.233442 L-Aspartate + 52.4155 ATP + 0.00504062 Calcium + 0.00504062 Chloride + 0.000557809 Coenzyme A + 9.68419e-05 Co2+ + 0.129292 CTP + 0.000686609 Cu2+ + 0.0886878 L-Cysteine + 0.0253397 DATP + 0.0261638 DCTP + 0.0261638 DGTP + 0.0253397 DTTP + 0.000215957 Flavin adenine dinucleotide oxidized + 0.00650293 Fe2+ + 0.00756142 Fe3+ + 0.254849 L-Glutamine + 0.254849 L-Glutamate + 0.59329 Glycine + 0.208303 GTP + 47.0666 H2O + 0.0917461 L-Histidine + 0.281354 L-Isoleucine + 0.189029 Potassium + 0.436303 L-Leucine + 0.332324 L-Lysine + 0.148832 L-Methionine + 0.00840103 Magnesium + 0.000215957 5,10-Methylenetetrahydrofolate + 0.000669178 Mn2+ + 9.68419e-05 Menaquinol 8 + 0.00177318 Nicotinamide adenine dinucleotide + 0.000432883 Nicotinamide adenine dinucleotide phosphate + 0.179414 L-Phenylalanine + 0.214074 L-Proline + 0.000215957 Pyridoxal 5'-phosphate + 0.000215957 Riboflavin + 0.208977 L-Serine + 0.004201 Sulfate + 0.000215957 5,6,7,8-Tetrahydrofolate + 0.000215957 Thiamine diphosphate + 0.245675 L-Threonine + 0.0550478 L-Tryptophan + 0.133541 L-Tyrosine + 0.0968419 Undecaprenyl-diphospho-N-acetylmuramoyl-(N-acetylglucosamine)-L-ala-D-glu-meso-2,6-diaminopimeloyl-D-ala-D-ala + 0.139553 UTP + 0.409798 L-Valine + 0.000330231 Zinc → 52.2462 ADP + 52.2462 H+ + 52.242 Phosphate + 0.749462 Diphosphate in the cytosol. Biomass reaction, no gene assigned.